Fatty acid metabolism - Helicobacter pylori HPAG1
KEGG pathway hpa01212
Organism: Helicobacter pylori HPAG1 (Prokaryotes > Bacteria > Campylobacterota > Helicobacter)
Derived from the reference map by orthology, which does not show that the pathway is active here.
Class: Pathway map

## Fatty acid biosynthesis, elongation (module M00083, complete in this genome)
(1) Acetyl-[acyl-carrier protein] + Malonyl-[acyl-carrier protein] => Acetoacetyl-[acp]. Acetyl-[acyl-carrier protein] + Malonyl-[acyl-carrier protein] <=> Acetoacetyl-[acp] + CO2 + Acyl-carrier protein (R04355, EC 2.3.1.179). Catalysed by 3-oxoacyl-[acyl-carrier-protein] synthase II: HPAG1_0536.
(2) Acetoacetyl-[acp] => (3R)-3-Hydroxybutanoyl-[acyl-carrier protein]. (3R)-3-Hydroxybutanoyl-[acyl-carrier protein] + NADP+ <=> Acetoacetyl-[acp] + NADPH + H+ (R04533, EC 1.1.1.100). Catalysed by 3-oxoacyl-[acyl-carrier protein] reductase: HPAG1_0540.
(3) (3R)-3-Hydroxybutanoyl-[acyl-carrier protein] => But-2-enoyl-[acyl-carrier protein]. (3R)-3-Hydroxybutanoyl-[acyl-carrier protein] <=> But-2-enoyl-[acyl-carrier protein] + H2O (R04428, EC 4.2.1.59). Catalysed by 3-hydroxyacyl-[acyl-carrier-protein] dehydratase: HPAG1_1322.
(4) But-2-enoyl-[acyl-carrier protein] => Butyryl-[acp]. Butyryl-[acp] + NAD+ <=> But-2-enoyl-[acyl-carrier protein] + NADH + H+ (R04429, EC 1.3.1.9). Catalysed by enoyl-[acyl-carrier protein] reductase I: HPAG1_0189. Alternatively: Butyryl-[acp] + NADP+ <=> But-2-enoyl-[acyl-carrier protein] + NADPH + H+ (R04430, EC 1.3.1.10). Catalysed by enoyl-[acyl-carrier protein] reductase I: HPAG1_0189.
(5) Butyryl-[acp] + Malonyl-[acyl-carrier protein] => 3-Oxohexanoyl-[acp]. Butyryl-[acp] + Malonyl-[acyl-carrier protein] <=> 3-Oxohexanoyl-[acp] + CO2 + Acyl-carrier protein (R04952, EC 2.3.1.179). Catalysed by 3-oxoacyl-[acyl-carrier-protein] synthase II: HPAG1_0536.
(6) 3-Oxohexanoyl-[acp] => (3R)-3-Hydroxyhexanoyl-[acyl-carrier protein]. (3R)-3-Hydroxyhexanoyl-[acyl-carrier protein] + NADP+ <=> 3-Oxohexanoyl-[acp] + NADPH + H+ (R04953, EC 1.1.1.100). Catalysed by 3-oxoacyl-[acyl-carrier protein] reductase: HPAG1_0540.
(7) (3R)-3-Hydroxyhexanoyl-[acyl-carrier protein] => trans-Hex-2-enoyl-[acp]. (3R)-3-Hydroxyhexanoyl-[acyl-carrier protein] <=> trans-Hex-2-enoyl-[acp] + H2O (R04954, EC 4.2.1.59). Catalysed by 3-hydroxyacyl-[acyl-carrier-protein] dehydratase: HPAG1_1322.
(8) trans-Hex-2-enoyl-[acp] => Hexanoyl-[acp]. Hexanoyl-[acp] + NAD+ <=> trans-Hex-2-enoyl-[acp] + NADH + H+ (R04955, EC 1.3.1.9). Catalysed by enoyl-[acyl-carrier protein] reductase I: HPAG1_0189. Alternatively: Hexanoyl-[acp] + NADP+ <=> trans-Hex-2-enoyl-[acp] + NADPH + H+ (R04956, EC 1.3.1.10). Catalysed by enoyl-[acyl-carrier protein] reductase I: HPAG1_0189.
(9) Hexanoyl-[acp] + Malonyl-[acyl-carrier protein] => 3-Oxooctanoyl-[acp]. Hexanoyl-[acp] + Malonyl-[acyl-carrier protein] <=> 3-Oxooctanoyl-[acp] + CO2 + Acyl-carrier protein (R04957, EC 2.3.1.179). Catalysed by 3-oxoacyl-[acyl-carrier-protein] synthase II: HPAG1_0536.
(10) 3-Oxooctanoyl-[acp] => (3R)-3-Hydroxyoctanoyl-[acyl-carrier protein]. (3R)-3-Hydroxyoctanoyl-[acyl-carrier protein] + NADP+ <=> 3-Oxooctanoyl-[acp] + NADPH + H+ (R04536, EC 1.1.1.100). Catalysed by 3-oxoacyl-[acyl-carrier protein] reductase: HPAG1_0540.
(11) (3R)-3-Hydroxyoctanoyl-[acyl-carrier protein] => trans-Oct-2-enoyl-[acp]. (3R)-3-Hydroxyoctanoyl-[acyl-carrier protein] <=> trans-Oct-2-enoyl-[acp] + H2O (R04537, EC 4.2.1.59). Catalysed by 3-hydroxyacyl-[acyl-carrier-protein] dehydratase: HPAG1_1322.
(12) trans-Oct-2-enoyl-[acp] => Octanoyl-[acp]. Octanoyl-[acp] + NAD+ <=> trans-Oct-2-enoyl-[acp] + NADH + H+ (R04958, EC 1.3.1.9). Catalysed by enoyl-[acyl-carrier protein] reductase I: HPAG1_0189. Alternatively: Octanoyl-[acp] + NADP+ <=> trans-Oct-2-enoyl-[acp] + NADPH + H+ (R04959, EC 1.3.1.10). Catalysed by enoyl-[acyl-carrier protein] reductase I: HPAG1_0189.
(13) Octanoyl-[acp] + Malonyl-[acyl-carrier protein] => 3-Oxodecanoyl-[acp]. Octanoyl-[acp] + Malonyl-[acyl-carrier protein] <=> 3-Oxodecanoyl-[acp] + CO2 + Acyl-carrier protein (R04960, EC 2.3.1.179). Catalysed by 3-oxoacyl-[acyl-carrier-protein] synthase II: HPAG1_0536.
(14) 3-Oxodecanoyl-[acp] => (3R)-3-Hydroxydecanoyl-[acyl-carrier protein]. (3R)-3-Hydroxydecanoyl-[acyl-carrier protein] + NADP+ <=> 3-Oxodecanoyl-[acp] + NADPH (R04534, EC 1.1.1.100). Catalysed by 3-oxoacyl-[acyl-carrier protein] reductase: HPAG1_0540.
(15) (3R)-3-Hydroxydecanoyl-[acyl-carrier protein] => trans-Dec-2-enoyl-[acp]. (3R)-3-Hydroxydecanoyl-[acyl-carrier protein] <=> trans-Dec-2-enoyl-[acp] + H2O (R04535, EC 4.2.1.59). Catalysed by 3-hydroxyacyl-[acyl-carrier-protein] dehydratase: HPAG1_1322.
(16) trans-Dec-2-enoyl-[acp] => Decanoyl-[acp]. Decanoyl-[acp] + NAD+ <=> trans-Dec-2-enoyl-[acp] + NADH + H+ (R04961, EC 1.3.1.9). Catalysed by enoyl-[acyl-carrier protein] reductase I: HPAG1_0189. Alternatively: Decanoyl-[acp] + NADP+ <=> trans-Dec-2-enoyl-[acp] + NADPH + H+ (R04962, EC 1.3.1.10). Catalysed by enoyl-[acyl-carrier protein] reductase I: HPAG1_0189.
(17) Decanoyl-[acp] + Malonyl-[acyl-carrier protein] => 3-Oxododecanoyl-[acp]. Decanoyl-[acp] + Malonyl-[acyl-carrier protein] <=> 3-Oxododecanoyl-[acp] + CO2 + Acyl-carrier protein (R04963, EC 2.3.1.179). Catalysed by 3-oxoacyl-[acyl-carrier-protein] synthase II: HPAG1_0536.
(18) 3-Oxododecanoyl-[acp] => (3R)-3-Hydroxydodecanoyl-[acyl-carrier protein]. (3R)-3-Hydroxydodecanoyl-[acyl-carrier protein] + NADP+ <=> 3-Oxododecanoyl-[acp] + NADPH + H+ (R04964, EC 1.1.1.100). Catalysed by 3-oxoacyl-[acyl-carrier protein] reductase: HPAG1_0540.
(19) (3R)-3-Hydroxydodecanoyl-[acyl-carrier protein] => trans-Dodec-2-enoyl-[acp]. (3R)-3-Hydroxydodecanoyl-[acyl-carrier protein] <=> trans-Dodec-2-enoyl-[acp] + H2O (R04965, EC 4.2.1.59). Catalysed by 3-hydroxyacyl-[acyl-carrier-protein] dehydratase: HPAG1_1322.
(20) trans-Dodec-2-enoyl-[acp] => Dodecanoyl-[acyl-carrier protein]. Dodecanoyl-[acyl-carrier protein] + NAD+ <=> trans-Dodec-2-enoyl-[acp] + NADH + H+ (R04724, EC 1.3.1.9). Catalysed by enoyl-[acyl-carrier protein] reductase I: HPAG1_0189. Alternatively: Dodecanoyl-[acyl-carrier protein] + NADP+ <=> trans-Dodec-2-enoyl-[acp] + NADPH + H+ (R04725, EC 1.3.1.10). Catalysed by enoyl-[acyl-carrier protein] reductase I: HPAG1_0189.
(21) Dodecanoyl-[acyl-carrier protein] + Malonyl-[acyl-carrier protein] => 3-Oxotetradecanoyl-[acp]. Dodecanoyl-[acyl-carrier protein] + Malonyl-[acyl-carrier protein] <=> 3-Oxotetradecanoyl-[acp] + CO2 + Acyl-carrier protein (R04726, EC 2.3.1.179). Catalysed by 3-oxoacyl-[acyl-carrier-protein] synthase II: HPAG1_0536.
(22) 3-Oxotetradecanoyl-[acp] => (3R)-3-Hydroxytetradecanoyl-[acyl-carrier protein]. (3R)-3-Hydroxytetradecanoyl-[acyl-carrier protein] + NADP+ <=> 3-Oxotetradecanoyl-[acp] + NADPH + H+ (R04566, EC 1.1.1.100). Catalysed by 3-oxoacyl-[acyl-carrier protein] reductase: HPAG1_0540.
(23) (3R)-3-Hydroxytetradecanoyl-[acyl-carrier protein] => trans-Tetradec-2-enoyl-[acp]. (3R)-3-Hydroxytetradecanoyl-[acyl-carrier protein] <=> trans-Tetradec-2-enoyl-[acp] + H2O (R04568, EC 4.2.1.59). Catalysed by 3-hydroxyacyl-[acyl-carrier-protein] dehydratase: HPAG1_1322.
(24) trans-Tetradec-2-enoyl-[acp] => Tetradecanoyl-[acp]. Tetradecanoyl-[acp] + NAD+ <=> trans-Tetradec-2-enoyl-[acp] + NADH + H+ (R04966, EC 1.3.1.9). Catalysed by enoyl-[acyl-carrier protein] reductase I: HPAG1_0189. Alternatively: Tetradecanoyl-[acp] + NADP+ <=> trans-Tetradec-2-enoyl-[acp] + NADPH + H+ (R04967, EC 1.3.1.10). Catalysed by enoyl-[acyl-carrier protein] reductase I: HPAG1_0189.
(25) Tetradecanoyl-[acp] + Malonyl-[acyl-carrier protein] => 3-Oxohexadecanoyl-[acp]. Tetradecanoyl-[acp] + Malonyl-[acyl-carrier protein] <=> 3-Oxohexadecanoyl-[acp] + CO2 + Acyl-carrier protein (R04968, EC 2.3.1.179). Catalysed by 3-oxoacyl-[acyl-carrier-protein] synthase II: HPAG1_0536.
(26) 3-Oxohexadecanoyl-[acp] => (3R)-3-Hydroxypalmitoyl-[acyl-carrier protein]. (3R)-3-Hydroxypalmitoyl-[acyl-carrier protein] + NADP+ <=> 3-Oxohexadecanoyl-[acp] + NADPH + H+ (R04543, EC 1.1.1.100). Catalysed by 3-oxoacyl-[acyl-carrier protein] reductase: HPAG1_0540.
(27) (3R)-3-Hydroxypalmitoyl-[acyl-carrier protein] => trans-Hexadec-2-enoyl-[acp]. (3R)-3-Hydroxypalmitoyl-[acyl-carrier protein] <=> trans-Hexadec-2-enoyl-[acp] + H2O (R04544, EC 4.2.1.59). Catalysed by 3-hydroxyacyl-[acyl-carrier-protein] dehydratase: HPAG1_1322.
(28) trans-Hexadec-2-enoyl-[acp] => Hexadecanoyl-[acp]. Hexadecanoyl-[acp] + NAD+ <=> trans-Hexadec-2-enoyl-[acp] + NADH + H+ (R04969, EC 1.3.1.9). Catalysed by enoyl-[acyl-carrier protein] reductase I: HPAG1_0189. Alternatively: Hexadecanoyl-[acp] + NADP+ <=> trans-Hexadec-2-enoyl-[acp] + NADPH + H+ (R04970, EC 1.3.1.10). Catalysed by enoyl-[acyl-carrier protein] reductase I: HPAG1_0189.

## Fatty acid biosynthesis, initiation (module M00082, complete in this genome)
(1) Acetyl-CoA => Malonyl-CoA. ATP + Acetyl-CoA + HCO3- <=> ADP + Orthophosphate + Malonyl-CoA (R00742, EC 6.4.1.2). Catalysed by acetyl-CoA carboxylase, biotin carboxylase subunit: HPAG1_1022; acetyl-CoA carboxylase carboxyl transferase subunit alpha: HPAG1_0535; acetyl-CoA carboxylase carboxyl transferase subunit beta: HPAG1_0934; acetyl-CoA carboxylase biotin carboxyl carrier protein: HPAG1_1021.
(2) Malonyl-CoA => Malonyl-[acyl-carrier protein]. Malonyl-CoA + Acyl-carrier protein <=> CoA + Malonyl-[acyl-carrier protein] (R01626, EC 2.3.1.39). Catalysed by [acyl-carrier-protein] S-malonyltransferase: HPAG1_0091.
(3) From the substrate of step 1: Acetyl-CoA => Acetyl-[acyl-carrier protein]. Reaction R01624. No gene is listed for this step.
(4) Acetyl-[acyl-carrier protein] + Malonyl-[acyl-carrier protein] => Acetoacetyl-[acp]. Reaction R04355 (HPAG1_0536), as in step 1 of module M00083.
  Alternative to steps 3-4: Acetyl-CoA + Malonyl-[acyl-carrier protein] => Acetoacetyl-[acp]. Acetyl-CoA + Malonyl-[acyl-carrier protein] <=> Acetoacetyl-[acp] + CoA + CO2 (R10707, EC 2.3.1.180). Catalysed by 3-oxoacyl-[acyl-carrier-protein] synthase III: HPAG1_0196.

## Further reactions
  3-Oxohexanoyl-CoA <=> Butanoyl-CoA + Acetyl-CoA. Acetyl-CoA + Butanoyl-CoA <=> CoA + 3-Oxohexanoyl-CoA (R01177, EC 2.3.1.9). Catalysed by acetyl-CoA C-acetyltransferase: HPAG1_0675.
  Acetoacetyl-CoA <=> Acetyl-CoA. 2 Acetyl-CoA <=> CoA + Acetoacetyl-CoA (R00238, EC 2.3.1.9). Catalysed by acetyl-CoA C-acetyltransferase: HPAG1_0675.
  Hexadecanoyl-[acp] => 3-Oxostearoyl-[acp]. Hexadecanoyl-[acp] + Malonyl-[acyl-carrier protein] <=> 3-Oxostearoyl-[acp] + Acyl-carrier protein + CO2 (R07762, EC 2.3.1.179). Catalysed by 3-oxoacyl-[acyl-carrier-protein] synthase II: HPAG1_0536.
  3-Oxostearoyl-[acp] => (3R)-3-Hydroxyoctadecanoyl-[acyl-carrier protein]. 3-Oxostearoyl-[acp] + NADPH + H+ <=> (3R)-3-Hydroxyoctadecanoyl-[acyl-carrier protein] + NADP+ (R07763, EC 1.1.1.100). Catalysed by 3-oxoacyl-[acyl-carrier protein] reductase: HPAG1_0540.
  (3R)-3-Hydroxyoctadecanoyl-[acyl-carrier protein] => (2E)-Octadecenoyl-[acp]. (3R)-3-Hydroxyoctadecanoyl-[acyl-carrier protein] <=> (2E)-Octadecenoyl-[acp] + H2O (R07764, EC 2.3.1.-, 4.2.1.-). Catalysed by 3-hydroxyacyl-[acyl-carrier-protein] dehydratase: HPAG1_1322.
  (2E)-Octadecenoyl-[acp] => Octadecanoyl-[acyl-carrier protein]. (2E)-Octadecenoyl-[acp] + NADH + H+ <=> Octadecanoyl-[acyl-carrier protein] + NAD+ (R07765, EC 1.3.1.9). Catalysed by enoyl-[acyl-carrier protein] reductase I: HPAG1_0189.

## Modules complete in this genome
  Fatty acid biosynthesis, initiation (M00082)
  Fatty acid biosynthesis, elongation (M00083)
